A KEGG organism pathway
Organism: Methylobacterium sp. NMS14P (Prokaryotes > Bacteria > Alphaproteobacteria > Methylobacterium)
Genes are placed on KEGG's reference pathway by orthology. The organism may not use every step.
Only part of this genome's gene assignments is listed here.

[Reactions]
* 5-Carboxy-2-pentenoyl-CoA => (3S)-3-Hydroxyadipyl-CoA. 5-Carboxy-2-pentenoyl-CoA + H2O <=> (3S)-3-Hydroxyadipyl-CoA (R06942, EC 4.2.1.17). Catalysed by enoyl-CoA hydratase: LOK46_20000.

Name of this pathway: Caprolactam degradation - Methylobacterium sp. NMS14P
KEGG pathway mens00930
Class: Metabolism > Xenobiotics biodegradation and metabolism
